A KEGG organism pathway
Organism: Aureliella helgolandensis (Prokaryotes > Bacteria > Planctomycetota > Aureliella)
Derived from the reference map by orthology, which does not show that the pathway is active here.

## Reaction sequence 1
(1) Acetyl-[acyl-carrier protein] + Malonyl-[acyl-carrier protein] => Acetoacetyl-[acp]. Acetyl-[acyl-carrier protein] + Malonyl-[acyl-carrier protein] <=> Acetoacetyl-[acp] + CO2 + Acyl-carrier protein (R04355, EC 2.3.1.179). Catalysed by 3-oxoacyl-[acyl-carrier-protein] synthase II: fabF_1 (Q31a_05660), fabF_2 (Q31a_11540), fabF_3 (Q31a_22760), Q31a_53670, fabF_4 (Q31a_59160), fabF_5 (Q31a_61610).
(2) Acetoacetyl-[acp] => (3R)-3-Hydroxybutanoyl-[acyl-carrier protein]. (3R)-3-Hydroxybutanoyl-[acyl-carrier protein] + NADP+ <=> Acetoacetyl-[acp] + NADPH + H+ (R04533, EC 1.1.1.100). Catalysed by 3-oxoacyl-[acyl-carrier protein] reductase: fabG_2 (Q31a_14670), fabG_4 (Q31a_40970), fabG_5 (Q31a_45110), fabG_9 (Q31a_59130).
(3) (3R)-3-Hydroxybutanoyl-[acyl-carrier protein] => But-2-enoyl-[acyl-carrier protein]. (3R)-3-Hydroxybutanoyl-[acyl-carrier protein] <=> But-2-enoyl-[acyl-carrier protein] + H2O (R04428, EC 4.2.1.59). Catalysed by 3-hydroxyacyl-[acyl-carrier-protein] dehydratase: fabZ_1 (Q31a_10730), fabZ_2 (Q31a_24640), fabZ_3 (Q31a_24680), fabZ_4 (Q31a_24700).
(4) But-2-enoyl-[acyl-carrier protein] => Butyryl-[acp]. Butyryl-[acp] + NAD+ <=> But-2-enoyl-[acyl-carrier protein] + NADH + H+ (R04429, EC 1.3.1.9). Catalysed by enoyl-[acyl-carrier protein] reductase I: fabI_1 (Q31a_24630), fabI_2 (Q31a_32810). Alternatively: Butyryl-[acp] + NADP+ <=> But-2-enoyl-[acyl-carrier protein] + NADPH + H+ (R04430, EC 1.3.1.10). Catalysed by enoyl-[acyl-carrier protein] reductase I: fabI_1, fabI_2.
(5) Butyryl-[acp] + Malonyl-[acyl-carrier protein] => 3-Oxohexanoyl-[acp]. Butyryl-[acp] + Malonyl-[acyl-carrier protein] <=> 3-Oxohexanoyl-[acp] + CO2 + Acyl-carrier protein (R04952, EC 2.3.1.179). Catalysed by 3-oxoacyl-[acyl-carrier-protein] synthase II: fabF_1, fabF_2, fabF_3, Q31a_53670, fabF_4, fabF_5.
(6) 3-Oxohexanoyl-[acp] => (3R)-3-Hydroxyhexanoyl-[acyl-carrier protein]. (3R)-3-Hydroxyhexanoyl-[acyl-carrier protein] + NADP+ <=> 3-Oxohexanoyl-[acp] + NADPH + H+ (R04953, EC 1.1.1.100). Catalysed by 3-oxoacyl-[acyl-carrier protein] reductase: fabG_2, fabG_4, fabG_5, fabG_9.
(7) (3R)-3-Hydroxyhexanoyl-[acyl-carrier protein] => trans-Hex-2-enoyl-[acp]. (3R)-3-Hydroxyhexanoyl-[acyl-carrier protein] <=> trans-Hex-2-enoyl-[acp] + H2O (R04954, EC 4.2.1.59). Catalysed by 3-hydroxyacyl-[acyl-carrier-protein] dehydratase: fabZ_1, fabZ_2, fabZ_3, fabZ_4.
(8) trans-Hex-2-enoyl-[acp] => Hexanoyl-[acp]. Hexanoyl-[acp] + NAD+ <=> trans-Hex-2-enoyl-[acp] + NADH + H+ (R04955, EC 1.3.1.9). Catalysed by enoyl-[acyl-carrier protein] reductase I: fabI_1, fabI_2. Alternatively: Hexanoyl-[acp] + NADP+ <=> trans-Hex-2-enoyl-[acp] + NADPH + H+ (R04956, EC 1.3.1.10). Catalysed by enoyl-[acyl-carrier protein] reductase I: fabI_1, fabI_2.
(9) Hexanoyl-[acp] + Malonyl-[acyl-carrier protein] => 3-Oxooctanoyl-[acp]. Hexanoyl-[acp] + Malonyl-[acyl-carrier protein] <=> 3-Oxooctanoyl-[acp] + CO2 + Acyl-carrier protein (R04957, EC 2.3.1.179). Catalysed by 3-oxoacyl-[acyl-carrier-protein] synthase II: fabF_1, fabF_2, fabF_3, Q31a_53670, fabF_4, fabF_5.
(10) 3-Oxooctanoyl-[acp] => (3R)-3-Hydroxyoctanoyl-[acyl-carrier protein]. (3R)-3-Hydroxyoctanoyl-[acyl-carrier protein] + NADP+ <=> 3-Oxooctanoyl-[acp] + NADPH + H+ (R04536, EC 1.1.1.100). Catalysed by 3-oxoacyl-[acyl-carrier protein] reductase: fabG_2, fabG_4, fabG_5, fabG_9.
(11) (3R)-3-Hydroxyoctanoyl-[acyl-carrier protein] => trans-Oct-2-enoyl-[acp]. (3R)-3-Hydroxyoctanoyl-[acyl-carrier protein] <=> trans-Oct-2-enoyl-[acp] + H2O (R04537, EC 4.2.1.59). Catalysed by 3-hydroxyacyl-[acyl-carrier-protein] dehydratase: fabZ_1, fabZ_2, fabZ_3, fabZ_4.
(12) trans-Oct-2-enoyl-[acp] => Octanoyl-[acp]. Octanoyl-[acp] + NAD+ <=> trans-Oct-2-enoyl-[acp] + NADH + H+ (R04958, EC 1.3.1.9). Catalysed by enoyl-[acyl-carrier protein] reductase I: fabI_1, fabI_2. Alternatively: Octanoyl-[acp] + NADP+ <=> trans-Oct-2-enoyl-[acp] + NADPH + H+ (R04959, EC 1.3.1.10). Catalysed by enoyl-[acyl-carrier protein] reductase I: fabI_1, fabI_2.
(13) Octanoyl-[acp] + Malonyl-[acyl-carrier protein] => 3-Oxodecanoyl-[acp]. Octanoyl-[acp] + Malonyl-[acyl-carrier protein] <=> 3-Oxodecanoyl-[acp] + CO2 + Acyl-carrier protein (R04960, EC 2.3.1.179). Catalysed by 3-oxoacyl-[acyl-carrier-protein] synthase II: fabF_1, fabF_2, fabF_3, Q31a_53670, fabF_4, fabF_5.
(14) 3-Oxodecanoyl-[acp] => (3R)-3-Hydroxydecanoyl-[acyl-carrier protein]. (3R)-3-Hydroxydecanoyl-[acyl-carrier protein] + NADP+ <=> 3-Oxodecanoyl-[acp] + NADPH (R04534, EC 1.1.1.100). Catalysed by 3-oxoacyl-[acyl-carrier protein] reductase: fabG_2, fabG_4, fabG_5, fabG_9.
(15) (3R)-3-Hydroxydecanoyl-[acyl-carrier protein] => trans-Dec-2-enoyl-[acp]. (3R)-3-Hydroxydecanoyl-[acyl-carrier protein] <=> trans-Dec-2-enoyl-[acp] + H2O (R04535, EC 4.2.1.59). Catalysed by 3-hydroxyacyl-[acyl-carrier-protein] dehydratase: fabZ_1, fabZ_2, fabZ_3, fabZ_4.
(16) trans-Dec-2-enoyl-[acp] => Decanoyl-[acp]. Decanoyl-[acp] + NAD+ <=> trans-Dec-2-enoyl-[acp] + NADH + H+ (R04961, EC 1.3.1.9). Catalysed by enoyl-[acyl-carrier protein] reductase I: fabI_1, fabI_2. Alternatively: Decanoyl-[acp] + NADP+ <=> trans-Dec-2-enoyl-[acp] + NADPH + H+ (R04962, EC 1.3.1.10). Catalysed by enoyl-[acyl-carrier protein] reductase I: fabI_1, fabI_2.
(17) Decanoyl-[acp] + Malonyl-[acyl-carrier protein] => 3-Oxododecanoyl-[acp]. Decanoyl-[acp] + Malonyl-[acyl-carrier protein] <=> 3-Oxododecanoyl-[acp] + CO2 + Acyl-carrier protein (R04963, EC 2.3.1.179). Catalysed by 3-oxoacyl-[acyl-carrier-protein] synthase II: fabF_1, fabF_2, fabF_3, Q31a_53670, fabF_4, fabF_5.
(18) 3-Oxododecanoyl-[acp] => (3R)-3-Hydroxydodecanoyl-[acyl-carrier protein]. (3R)-3-Hydroxydodecanoyl-[acyl-carrier protein] + NADP+ <=> 3-Oxododecanoyl-[acp] + NADPH + H+ (R04964, EC 1.1.1.100). Catalysed by 3-oxoacyl-[acyl-carrier protein] reductase: fabG_2, fabG_4, fabG_5, fabG_9.
(19) (3R)-3-Hydroxydodecanoyl-[acyl-carrier protein] => trans-Dodec-2-enoyl-[acp]. (3R)-3-Hydroxydodecanoyl-[acyl-carrier protein] <=> trans-Dodec-2-enoyl-[acp] + H2O (R04965, EC 4.2.1.59). Catalysed by 3-hydroxyacyl-[acyl-carrier-protein] dehydratase: fabZ_1, fabZ_2, fabZ_3, fabZ_4.
(20) trans-Dodec-2-enoyl-[acp] => Dodecanoyl-[acyl-carrier protein]. Dodecanoyl-[acyl-carrier protein] + NAD+ <=> trans-Dodec-2-enoyl-[acp] + NADH + H+ (R04724, EC 1.3.1.9). Catalysed by enoyl-[acyl-carrier protein] reductase I: fabI_1, fabI_2. Alternatively: Dodecanoyl-[acyl-carrier protein] + NADP+ <=> trans-Dodec-2-enoyl-[acp] + NADPH + H+ (R04725, EC 1.3.1.10). Catalysed by enoyl-[acyl-carrier protein] reductase I: fabI_1, fabI_2.
(21) Dodecanoyl-[acyl-carrier protein] + Malonyl-[acyl-carrier protein] => 3-Oxotetradecanoyl-[acp]. Dodecanoyl-[acyl-carrier protein] + Malonyl-[acyl-carrier protein] <=> 3-Oxotetradecanoyl-[acp] + CO2 + Acyl-carrier protein (R04726, EC 2.3.1.179). Catalysed by 3-oxoacyl-[acyl-carrier-protein] synthase II: fabF_1, fabF_2, fabF_3, Q31a_53670, fabF_4, fabF_5.
(22) 3-Oxotetradecanoyl-[acp] => (3R)-3-Hydroxytetradecanoyl-[acyl-carrier protein]. (3R)-3-Hydroxytetradecanoyl-[acyl-carrier protein] + NADP+ <=> 3-Oxotetradecanoyl-[acp] + NADPH + H+ (R04566, EC 1.1.1.100). Catalysed by 3-oxoacyl-[acyl-carrier protein] reductase: fabG_2, fabG_4, fabG_5, fabG_9.
(23) (3R)-3-Hydroxytetradecanoyl-[acyl-carrier protein] => trans-Tetradec-2-enoyl-[acp]. (3R)-3-Hydroxytetradecanoyl-[acyl-carrier protein] <=> trans-Tetradec-2-enoyl-[acp] + H2O (R04568, EC 4.2.1.59). Catalysed by 3-hydroxyacyl-[acyl-carrier-protein] dehydratase: fabZ_1, fabZ_2, fabZ_3, fabZ_4.
(24) trans-Tetradec-2-enoyl-[acp] => Tetradecanoyl-[acp]. Tetradecanoyl-[acp] + NAD+ <=> trans-Tetradec-2-enoyl-[acp] + NADH + H+ (R04966, EC 1.3.1.9). Catalysed by enoyl-[acyl-carrier protein] reductase I: fabI_1, fabI_2. Alternatively: Tetradecanoyl-[acp] + NADP+ <=> trans-Tetradec-2-enoyl-[acp] + NADPH + H+ (R04967, EC 1.3.1.10). Catalysed by enoyl-[acyl-carrier protein] reductase I: fabI_1, fabI_2.
(25) Tetradecanoyl-[acp] + Malonyl-[acyl-carrier protein] => 3-Oxohexadecanoyl-[acp]. Tetradecanoyl-[acp] + Malonyl-[acyl-carrier protein] <=> 3-Oxohexadecanoyl-[acp] + CO2 + Acyl-carrier protein (R04968, EC 2.3.1.179). Catalysed by 3-oxoacyl-[acyl-carrier-protein] synthase II: fabF_1, fabF_2, fabF_3, Q31a_53670, fabF_4, fabF_5.
(26) 3-Oxohexadecanoyl-[acp] => (3R)-3-Hydroxypalmitoyl-[acyl-carrier protein]. (3R)-3-Hydroxypalmitoyl-[acyl-carrier protein] + NADP+ <=> 3-Oxohexadecanoyl-[acp] + NADPH + H+ (R04543, EC 1.1.1.100). Catalysed by 3-oxoacyl-[acyl-carrier protein] reductase: fabG_2, fabG_4, fabG_5, fabG_9.
(27) (3R)-3-Hydroxypalmitoyl-[acyl-carrier protein] => trans-Hexadec-2-enoyl-[acp]. (3R)-3-Hydroxypalmitoyl-[acyl-carrier protein] <=> trans-Hexadec-2-enoyl-[acp] + H2O (R04544, EC 4.2.1.59). Catalysed by 3-hydroxyacyl-[acyl-carrier-protein] dehydratase: fabZ_1, fabZ_2, fabZ_3, fabZ_4.
(28) trans-Hexadec-2-enoyl-[acp] => Hexadecanoyl-[acp]. Hexadecanoyl-[acp] + NAD+ <=> trans-Hexadec-2-enoyl-[acp] + NADH + H+ (R04969, EC 1.3.1.9). Catalysed by enoyl-[acyl-carrier protein] reductase I: fabI_1, fabI_2. Alternatively: Hexadecanoyl-[acp] + NADP+ <=> trans-Hexadec-2-enoyl-[acp] + NADPH + H+ (R04970, EC 1.3.1.10). Catalysed by enoyl-[acyl-carrier protein] reductase I: fabI_1, fabI_2.

## Reaction sequence 2 (genes listed for only part of it)
(1) Acetyl-CoA => Malonyl-CoA. ATP + Acetyl-CoA + HCO3- <=> ADP + Orthophosphate + Malonyl-CoA (R00742, EC 6.4.1.2). Catalysed by acetyl-CoA carboxylase, biotin carboxylase subunit: accC (Q31a_12530); acetyl-CoA carboxylase carboxyl transferase subunit alpha: accA (Q31a_56770); acetyl-CoA carboxylase carboxyl transferase subunit beta: accD (Q31a_22300); acetyl-CoA carboxylase biotin carboxyl carrier protein: accB (Q31a_12540).
(2) Malonyl-CoA => Malonyl-[acyl-carrier protein]. Malonyl-CoA + Acyl-carrier protein <=> CoA + Malonyl-[acyl-carrier protein] (R01626, EC 2.3.1.39). Catalysed by [acyl-carrier-protein] S-malonyltransferase: fabD (Q31a_59120).
(3) From the substrate of step 1: Acetyl-CoA => Acetyl-[acyl-carrier protein]. Reaction R01624. No gene is listed for this step.
(4) Acetyl-[acyl-carrier protein] + Malonyl-[acyl-carrier protein] => Acetoacetyl-[acp]. Reaction R04355 (fabF_1, fabF_2, fabF_3, Q31a_53670, fabF_4, fabF_5), as in step 1 of reaction sequence 1.
* Alternative to steps 3-4: Acetyl-CoA + Malonyl-[acyl-carrier protein] => Acetoacetyl-[acp]. Acetyl-CoA + Malonyl-[acyl-carrier protein] <=> Acetoacetyl-[acp] + CoA + CO2 (R10707, EC 2.3.1.180). Catalysed by 3-oxoacyl-[acyl-carrier-protein] synthase III: fabHA (Q31a_01240), fabH_1 (Q31a_22930), Q31a_39720.

## Further reactions
* Hexanoyl-CoA => trans-Hex-2-enoyl-CoA. Hexanoyl-CoA + FAD <=> trans-Hex-2-enoyl-CoA + FADH2 (R04751, EC 1.3.8.1). Catalysed by butyryl-CoA dehydrogenase: soxC (Q31a_26380).
* Butanoyl-CoA <=> Crotonoyl-CoA. Butanoyl-CoA + FAD <=> FADH2 + Crotonoyl-CoA (R01175, EC 1.3.8.1). Catalysed by butyryl-CoA dehydrogenase: soxC.
* Hexadecanoic acid => Palmitoyl-CoA. ATP + Hexadecanoic acid + CoA <=> AMP + Palmitoyl-CoA + Diphosphate (R01280, EC 6.2.1.3). Catalysed by long-chain-fatty-acid---CoA ligase: lcfB_1 (Q31a_33110).
* Hexadecanoyl-[acp] => 3-Oxostearoyl-[acp]. Hexadecanoyl-[acp] + Malonyl-[acyl-carrier protein] <=> 3-Oxostearoyl-[acp] + Acyl-carrier protein + CO2 (R07762, EC 2.3.1.179). Catalysed by 3-oxoacyl-[acyl-carrier-protein] synthase II: fabF_1, fabF_2, fabF_3, Q31a_53670, fabF_4, fabF_5.
* 3-Oxostearoyl-[acp] => (3R)-3-Hydroxyoctadecanoyl-[acyl-carrier protein]. 3-Oxostearoyl-[acp] + NADPH + H+ <=> (3R)-3-Hydroxyoctadecanoyl-[acyl-carrier protein] + NADP+ (R07763, EC 1.1.1.100). Catalysed by 3-oxoacyl-[acyl-carrier protein] reductase: fabG_2, fabG_4, fabG_5, fabG_9.
* (3R)-3-Hydroxyoctadecanoyl-[acyl-carrier protein] => (2E)-Octadecenoyl-[acp]. (3R)-3-Hydroxyoctadecanoyl-[acyl-carrier protein] <=> (2E)-Octadecenoyl-[acp] + H2O (R07764, EC 2.3.1.-, 4.2.1.-). Catalysed by 3-hydroxyacyl-[acyl-carrier-protein] dehydratase: fabZ_1, fabZ_2, fabZ_3, fabZ_4.
* (2E)-Octadecenoyl-[acp] => Octadecanoyl-[acyl-carrier protein]. (2E)-Octadecenoyl-[acp] + NADH + H+ <=> Octadecanoyl-[acyl-carrier protein] + NAD+ (R07765, EC 1.3.1.9). Catalysed by enoyl-[acyl-carrier protein] reductase I: fabI_1, fabI_2.
* Links Stearoyl-CoA and Oleoyl-CoA. Stearoyl-CoA + 2 Ferrocytochrome b5 + Oxygen + 2 H+ <=> Oleoyl-CoA + 2 Ferricytochrome b5 + 2 H2O (R02222, EC 1.14.19.1). Catalysed by stearoyl-CoA desaturase (Delta-9 desaturase): Q31a_15450.

Name of this pathway: Fatty acid metabolism - Aureliella helgolandensis
KEGG pathway ahel01212
Class: Pathway map

## Modules complete in this genome
* beta-Oxidation, acyl-CoA synthesis (M00086)
* Fatty acid biosynthesis, initiation (M00082)
* Fatty acid biosynthesis, elongation (M00083)

## Related pathways
* Citrate cycle (TCA cycle)
